AGORA2 Streptococcus pneumoniae SPN032672: Inositol phosphate metabolism
Organism: Streptococcus pneumoniae SPN032672
3 reactions and 1 gene.

1. Myo-Inositol 1-Phosphatase, EC 3.1.3.25
   H2O + 1D-myo-inositol 1-phosphate(2-) => myo-inositol + phosphate  (cytosol)
   Genes: SPN032672_RS01730

2. Myo-Inositol 3-Phosphatase, EC 3.1.3.25
   H2O + 1D-myo-inositol 3-phosphate(2-) => myo-inositol + phosphate  (cytosol)
   Genes: SPN032672_RS01730

3. Myo-Inositol 4-Phosphatase, EC 3.1.3.25
   H2O + 1D-myo-inositol 4-phosphate(2-) => myo-inositol + phosphate  (cytosol)
   Genes: SPN032672_RS01730